Pentose phosphate pathway in Synechocystis sp. PCC 6803 substr. GT-I
Subsystem of Path2Models BMID000000140861, a genome-scale metabolic model of Synechocystis sp. PCC 6803 substr. GT-I. It holds 28 reactions and 44 genes.
The model assigns no subsystems; reactions are grouped by the KEGG pathway of their KEGG reaction, so a group may be only a fragment of its pathway. Arrows are two-way because the pipeline did not curate directions.

reaction | equation | compartment | EC | gene rule | PMID
MNXR2184_i: D-fructose-1,6-bisphosphate D-glyceraldehyde-3-phosphate-lyase (glycerone-phosphate-forming) | D-fructofuranose 1,6-bisphosphate(4-) ⇌ D-glyceraldehyde 3-phosphate + glycerone phosphate | intracellular | 4.1.2.13 | SYNGTI_1829 or SYNGTI_2218 or MetaCyc_GJOT_1852_MONOMER or MetaCyc_GJOT_2257_MONOMER | -
MNXR1488_i: 2-dehydro-3-deoxy-D-gluconate-6-phosphate D-glyceraldehyde-3-phosphate-lyase | pyruvate + D-glyceraldehyde 3-phosphate ⇌ 2-dehydro-3-deoxy-6-phosphonato-D-gluconate(3-) | intracellular | 4.1.2.-, 4.1.2.14 | SYNGTI_2669 or MetaCyc_GJOT_2715_MONOMER | -
MNXR1874_i: 6-Phospho-D-gluconate hydro-lyase(2-dehydro-3-deoxy-6-phospho-D-gluconate-forming) | H2O + 2-dehydro-3-deoxy-6-phosphonato-D-gluconate(3-) ⇌ 6-phosphonatooxy-D-gluconate | intracellular | 4.2.1.12 | MetaCyc_GJOT_3158_MONOMER | -
MNXR2793_i: 6-phospho-D-gluconate:NADP+ 2-oxidoreductase (decarboxylating) | CO(2) + D-ribulose 5-phosphate(2-) + NADPH ⇌ 6-phosphonatooxy-D-gluconate + NADP(+) | intracellular | 1.1.1.-, 1.1.1.44 | SYNGTI_2140 or MetaCyc_GJOT_2172_MONOMER | -
MNXR4190_i: 6-Phospho-D-glucono-1,5-lactone lactonohydrolase | H2O + 6-O-phosphono-D-glucono-1,5-lactone ⇌ H(+) + 6-phosphonatooxy-D-gluconate | intracellular | 3.1.1.31 | SYNGTI_3021 or MetaCyc_GJOT_3077_MONOMER | -
MNXR2456_i: D-glucose-6-phosphate:NADP+ 1-oxidoreductase | H(+) + 6-O-phosphono-D-glucono-1,5-lactone + NADPH ⇌ NADP(+) + beta-D-glucose 6-phosphate(2-) | intracellular | 1.1.1.49 | SYNGTI_0877 or MetaCyc_GJOT_886_MONOMER | -
MNXR6501_i: alpha-D-Glucose 6-phosphate ketol-isomerase | alpha-D-glucose 6-phosphate(2-) ⇌ beta-D-glucose 6-phosphate(2-) | intracellular | 5.1.3.15, 5.3.1.9 | SYNGTI_1593 | -
MNXR6068_i: beta-D-Glucose:NADP+ 1-oxoreductase | H(+) + D-glucono-1,5-lactone + NADPH ⇌ beta-D-glucose + NADP(+) | intracellular | 1.1.1.119, 1.1.1.47 | SYNGTI_1154 or MetaCyc_GJOT_451_MONOMER or MetaCyc_GJOT_1168_MONOMER | -
MNXR14840_i: beta-D-Glucose:NAD+ 1-oxoreductase | H(+) + NADH(2-) + D-glucono-1,5-lactone ⇌ beta-D-glucose + NAD(+) | intracellular | 1.1.1.118, 1.1.1.47 | SYNGTI_1154 | -
MNXR6933_i: beta-D-Glucose:oxygen 1-oxidoreductase | beta-D-glucose + dioxygen ⇌ hydrogen peroxide + D-glucono-1,5-lactone | intracellular | 1.1.3.4, 1.1.3.5 | SYNGTI_1154 | -
MNXR56635_i: D-glucose:acceptor 1-oxidoreductase | AH2 + D-glucono-1,5-lactone ⇌ D-glucopyranose + an oxidized electron acceptor | intracellular | 1.1.99.10, 1.1.99.35 | MetaCyc_GJOT_451_MONOMER or MetaCyc_GJOT_1168_MONOMER | -
MNXR5689_i: D-Glucono-1,5-lactone lactonohydrolase | H2O + D-glucono-1,5-lactone ⇌ H(+) + D-gluconate | intracellular | 3.1.1.17 | - | -
MNXR6972_i: D-glyceraldehyde 3-phosphate:NADP+ oxidoreductase | H2O + NADP(+) + D-glyceraldehyde 3-phosphate ⇌ 2 H(+) + 3-phospho-D-glycerate + NADPH | intracellular | 1.2.1.9 | MetaCyc_GJOT_1047_MONOMER | -
MNXR1794_i: 2-deoxy-D-ribose-5-phosphate acetaldehyde-lyase (D-glyceraldehyde-3-phosphate-forming) | D-glyceraldehyde 3-phosphate + acetaldehyde ⇌ 2-deoxy-D-ribofuranose 5-phosphate(2-) | intracellular | 4.1.2.4 | SYNGTI_1087 or MetaCyc_GJOT_1101_MONOMER | -
MNXR4396_i: 2-deoxy-D-ribose 1-phosphate 1,5-phosphomutase | 2-deoxy-alpha-D-ribose 1-phosphate(2-) ⇌ 2-deoxy-D-ribofuranose 5-phosphate(2-) | intracellular | 5.4.2.7 | - | -
MNXR56324_i: Sedoheptulose-7-phosphate:D-glyceraldehyde-3-phosphate glycolaldehyde transferase | sedoheptulose 7-phosphate(2-) + D-glyceraldehyde 3-phosphate ⇌ D-xylulose 5-phosphate(2-) + D-ribose 5-phosphate | intracellular | 2.2.1.1 | SYNGTI_0736 or MetaCyc_GJOT_744_MONOMER | -
MNXR55861_i: ATP:D-ribose-5-phosphate diphosphotransferase | H(+) + AMP + 5-phosphoribosyl diphosphate ⇌ ATP + D-ribose 5-phosphate | intracellular | 2.7.6.1 | SYNGTI_2641 or MetaCyc_GJOT_2687_MONOMER | -
MNXR55894_i: D-ribose-5-phosphate aldose-ketose-isomerase | D-ribulose 5-phosphate(2-) ⇌ D-ribose 5-phosphate | intracellular | 5.3.1.20, 5.3.1.6 | SYNGTI_1753 or SYNGTI_2449 or MetaCyc_GJOT_1776_MONOMER or MetaCyc_GJOT_2492_MONOMER | -
MNXR55844_i: D-Ribose 1,5-phosphomutase | alpha-D-ribose 1-phosphate(2-) ⇌ D-ribose 5-phosphate | intracellular | 5.4.2.2, 5.4.2.7 | SYNGTI_3052 | -
MNXR4653_i: D-Ribulose-5-phosphate 3-epimerase | D-xylulose 5-phosphate(2-) ⇌ D-ribulose 5-phosphate(2-) | intracellular | 5.1.3.1 | SYNGTI_1562 or MetaCyc_GJOT_1581_MONOMER | -
MNXR35646_i: D-Fructose 6-phosphate:D-glyceraldehyde-3-phosphate glycolaldehyde transferase | D-xylulose 5-phosphate(2-) + D-erythrose 4-phosphate(2-) ⇌ D-glyceraldehyde 3-phosphate + beta-D-fructofuranose 6-phosphate(2-) | intracellular | 2.2.1.1 | SYNGTI_0736 or MetaCyc_GJOT_744_MONOMER | -
MNXR35645_i: sedoheptulose-7-phosphate:D-glyceraldehyde-3-phosphate glyceronetransferase | D-erythrose 4-phosphate(2-) + beta-D-fructofuranose 6-phosphate(2-) ⇌ sedoheptulose 7-phosphate(2-) + D-glyceraldehyde 3-phosphate | intracellular | 2.2.1.2 | SYNGTI_0236 or MetaCyc_GJOT_238_MONOMER | -
MNXR5894_i: D-Xylulose 5-phosphate D-glyceraldehyde-3-phosphate-lyase (adding phosphate; acetyl-phosphate-forming) | H2O + acetyl phosphate(2-) + D-glyceraldehyde 3-phosphate ⇌ D-xylulose 5-phosphate(2-) + phosphate | intracellular | 4.1.2.22, 4.1.2.9 | MetaCyc_GJOT_3159_MONOMER | -
MNXR39694_i: ATP:D-fructose-6-phosphate 1-phosphotransferase | H(+) + D-fructofuranose 1,6-bisphosphate(4-) + ADP ⇌ ATP + beta-D-fructofuranose 6-phosphate(2-) | intracellular | 2.7.1.11 | SYNGTI_0269 or SYNGTI_2806 or SYNGTI_1412 or SYNGTI_1844 or MetaCyc_GJOT_272_MONOMER or MetaCyc_GJOT_2853_MONOMER | -
MNXR39683_i: D-Fructose-1,6-bisphosphate 1-phosphohydrolase | H2O + D-fructofuranose 1,6-bisphosphate(4-) ⇌ beta-D-fructofuranose 6-phosphate(2-) + phosphate | intracellular | 3.1.3.11 | SYNGTI_1412 or SYNGTI_1844 or SYNGTI_0269 or SYNGTI_2806 or MetaCyc_GJOT_1429_MONOMER or MetaCyc_GJOT_1867_MONOMER | -
MNXR35757_i: alpha-D-Glucose 6-phosphate ketol-isomerase | beta-D-fructofuranose 6-phosphate(2-) ⇌ alpha-D-glucose 6-phosphate(2-) | intracellular | 5.3.1.9 | SYNGTI_1593 or MetaCyc_GJOT_1613_MONOMER | -
MNXR39702_i: ADP:D-fructose-6-phosphate 1-phosphotransferase | H(+) + AMP + D-fructofuranose 1,6-bisphosphate(4-) ⇌ ADP + beta-D-fructofuranose 6-phosphate(2-) | intracellular | 2.7.1.146 | SYNGTI_0269 or SYNGTI_1412 or SYNGTI_1844 or SYNGTI_2806 | -
MNXR2757_i: ATP:(R)-glycerate 2-phosphotransferase | H(+) + 2-phospho-D-glycerate + ADP ⇌ D-glycerate + ATP | intracellular | 2.7.1.165, 2.7.1.31 | MetaCyc_GJOT_883_MONOMER | -

Genes: SYNGTI_1829, SYNGTI_2218, MetaCyc_GJOT_1852_MONOMER, MetaCyc_GJOT_2257_MONOMER, SYNGTI_0269, SYNGTI_2806, SYNGTI_1412, SYNGTI_1844, MetaCyc_GJOT_272_MONOMER, MetaCyc_GJOT_2853_MONOMER, MetaCyc_GJOT_1429_MONOMER, MetaCyc_GJOT_1867_MONOMER, SYNGTI_1593, MetaCyc_GJOT_1613_MONOMER, SYNGTI_2669, MetaCyc_GJOT_2715_MONOMER, SYNGTI_1087, MetaCyc_GJOT_1101_MONOMER, SYNGTI_2641, MetaCyc_GJOT_2687_MONOMER, SYNGTI_0736, MetaCyc_GJOT_744_MONOMER, SYNGTI_1753, SYNGTI_2449, MetaCyc_GJOT_1776_MONOMER, MetaCyc_GJOT_2492_MONOMER, SYNGTI_1562, MetaCyc_GJOT_1581_MONOMER, SYNGTI_2140, MetaCyc_GJOT_2172_MONOMER, SYNGTI_3021, MetaCyc_GJOT_3077_MONOMER, SYNGTI_0877, MetaCyc_GJOT_886_MONOMER, SYNGTI_1154, MetaCyc_GJOT_451_MONOMER, MetaCyc_GJOT_1168_MONOMER, SYNGTI_0236, MetaCyc_GJOT_238_MONOMER, SYNGTI_3052, MetaCyc_GJOT_1047_MONOMER, MetaCyc_GJOT_883_MONOMER, MetaCyc_GJOT_3159_MONOMER, MetaCyc_GJOT_3158_MONOMER